One subsystem of Lactobacillus paracollinoides DSM 15502 = JCM 11969 (Tjmoutinho/Lactobacillus), a genome-scale metabolic model of Secundilactobacillus paracollinoides DSM 15502 = JCM 11969: 21 reactions and 54 genes.
The model file names no subsystems; reactions are grouped by the subsystem or pathway that their identifiers have in BiGG, VMH, KEGG or MetaCyc, so a group may be only a fragment of its pathway.

1. ITP:oxaloacetate carboxy-lyase (adding ITP; phosphoenolpyruvate-forming), EC 4.1.1.32
   Oxaloacetate + ITP ⇌ CO2 + Phosphoenolpyruvate + IDP  (cytosol)
   Genes: 1423785_._3_._peg_._194 or 1423785_._3_._peg_._195

2. ATP:pyruvate 2-O-phosphotransferase, EC 2.7.1.40
   ATP + Pyruvate ⇌ ADP + Phosphoenolpyruvate + H+  (cytosol)
   Genes: 1423785_._3_._peg_._2011

3. 2-phospho-D-glycerate hydro-lyase (phosphoenolpyruvate-forming), EC 4.2.1.11
   2-Phospho-D-glycerate ⇌ H2O + Phosphoenolpyruvate  (cytosol)
   Genes: 1423785_._3_._peg_._1888 or 1423785_._3_._peg_._1889 or 1423785_._3_._peg_._4271 or 1423785_._3_._peg_._528

4. Salicin 6-phosphate glucohydrolase, EC 3.2.1.86
   H2O + Salicin-6P → beta-D-Glucose 6-phosphate + Saligenin  (cytosol)
   Genes: (1423785_._3_._peg_._1717 or 1423785_._3_._peg_._1718) or (1423785_._3_._peg_._1717 or 1423785_._3_._peg_._1718)

5. beta-D-Glucose 6-phosphate ketol-isomerase, EC 5.3.1.9
   beta-D-Glucose 6-phosphate ⇌ D-fructose-6-phosphate  (cytosol)
   Genes: 1423785_._3_._peg_._4401 or 1423785_._3_._peg_._4402

6. ATP:beta-D-glucose 6-phosphotransferase, EC 2.7.1.1, 2.7.1.2
   ATP + beta-D-Glucose ⇌ ADP + H+ + beta-D-Glucose 6-phosphate  (cytosol)
   Genes: 1423785_._3_._peg_._142 or 1423785_._3_._peg_._143 or 1423785_._3_._peg_._2548

7. alpha-D-Glucose 6-phosphate ketol-isomerase, EC 5.1.3.15, 5.3.1.9
   D-glucose-6-phosphate ⇌ beta-D-Glucose 6-phosphate  (cytosol)
   Genes: 1423785_._3_._peg_._4401 or 1423785_._3_._peg_._4402

8. D-Glyceraldehyde-3-phosphate:NAD+ oxidoreductase(phosphorylating), EC 1.2.1.12, 1.2.1.59
   NAD + Phosphate + Glyceraldehyde3-phosphate ⇌ NADH + H+ + 1,3-Bisphospho-D-glycerate  (cytosol)
   Genes: 1423785_._3_._peg_._1430 or 1423785_._3_._peg_._1896

9. ATP:3-phospho-D-glycerate 1-phosphotransferase, EC 2.7.2.3
   ATP + 3-Phosphoglycerate ⇌ ADP + 1,3-Bisphospho-D-glycerate  (cytosol)
   Genes: 1423785_._3_._peg_._1893 or 1423785_._3_._peg_._1894 or 1423785_._3_._peg_._1895

10. GTP:oxaloacetate carboxy-lyase (adding GTP;phosphoenolpyruvate-forming), EC 4.1.1.32
   Oxaloacetate + GTP → CO2 + GDP + Phosphoenolpyruvate  (cytosol)
   Genes: 1423785_._3_._peg_._194 or 1423785_._3_._peg_._195

11. (S)-Lactate:NAD+ oxidoreductase, EC 1.1.1.27
   NAD + L-Lactate ⇌ NADH + Pyruvate + H+  (cytosol)
   Genes: (1423785_._3_._peg_._2171 or 1423785_._3_._peg_._2891 or 1423785_._3_._peg_._416) or (1423785_._3_._peg_._2171 or 1423785_._3_._peg_._2891 or 1423785_._3_._peg_._416)

12. pyruvate:thiamin diphosphate acetaldehydetransferase (decarboxylating), EC 1.2.4.1, 2.2.1.6, 4.1.1.1
   Pyruvate + TPP + H+ → CO2 + 2-Hydroxyethyl-ThPP  (cytosol)
   Genes: (1423785_._3_._peg_._2491 or 1423785_._3_._peg_._2492) or (1423785_._3_._peg_._673 and 1423785_._3_._peg_._674)

13. 2-(alpha-Hydroxyethyl)thiamine diphosphate:lipoamide, EC 1.2.4.1
   Lipoamide + 2-Hydroxyethyl-ThPP ⇌ TPP + S-Acetyldihydrolipoamide  (cytosol)
   Genes: 1423785_._3_._peg_._673 and 1423785_._3_._peg_._674

14. acetyl-CoA:enzyme N6-(dihydrolipoyl)lysine S-acetyltransferase, EC 2.3.1.12
   Acetyl-CoA + Dihydrolipoamide ⇌ CoA + S-Acetyldihydrolipoamide  (cytosol)
   Genes: 1423785_._3_._peg_._671 or 1423785_._3_._peg_._672

15. D-glyceraldehyde-3-phosphate aldose-ketose-isomerase, EC 5.3.1.1
   Glyceraldehyde3-phosphate ⇌ Glycerone-phosphate  (cytosol)
   Genes: 1423785_._3_._peg_._1890 or 1423785_._3_._peg_._1891 or 1423785_._3_._peg_._1892

16. Arbutin 6-phosphate glucohydrolase, EC 3.2.1.86
   H2O + Arbutin-6P → Quinol + beta-D-Glucose 6-phosphate  (cytosol)
   Genes: (1423785_._3_._peg_._1717 or 1423785_._3_._peg_._1718) or (1423785_._3_._peg_._1717 or 1423785_._3_._peg_._1718)

17. 2-Phospho-D-glycerate 2,3-phosphomutase, EC 5.4.2.1, 5.4.2.11, 5.4.2.12
   2-Phospho-D-glycerate ⇌ 3-Phosphoglycerate  (cytosol)
   Genes: 1423785_._3_._peg_._1310 or 1423785_._3_._peg_._3427

18. Ethanol:NAD+ oxidoreductase, EC 1.1.1.1, 1.1.1.71
   NAD + Ethanol ⇌ NADH + H+ + Acetaldehyde  (cytosol)
   Genes: (1423785_._3_._peg_._117 or 1423785_._3_._peg_._1516 or 1423785_._3_._peg_._1530 or 1423785_._3_._peg_._1969 or 1423785_._3_._peg_._1970 or 1423785_._3_._peg_._2340 or 1423785_._3_._peg_._2686 or 1423785_._3_._peg_._3201 or 1423785_._3_._peg_._3631 or 1423785_._3_._peg_._3632 or 1423785_._3_._peg_._3633 or 1423785_._3_._peg_._3634) or (1423785_._3_._peg_._117 or 1423785_._3_._peg_._1516 or 1423785_._3_._peg_._1530 or 1423785_._3_._peg_._1969 or 1423785_._3_._peg_._1970 or 1423785_._3_._peg_._2340 or 1423785_._3_._peg_._2686 or 1423785_._3_._peg_._3201 or 1423785_._3_._peg_._3631 or 1423785_._3_._peg_._3632 or 1423785_._3_._peg_._3633 or 1423785_._3_._peg_._3634)

19. Acetaldehyde:NAD+ oxidoreductase, EC 1.2.1.3, 1.2.1.5
   H2O + NAD + Acetaldehyde → NADH + Acetate + 2 H+  (cytosol)
   Genes: 1423785_._3_._peg_._918

20. alpha-D-Glucose 1-phosphate 1,6-phosphomutase, EC 5.4.2.2, 5.4.2.5
   Glucose-1-phosphate ⇌ D-glucose-6-phosphate  (cytosol)
   Genes: 1423785_._3_._peg_._3342 or (1423785_._3_._peg_._3322 or 1423785_._3_._peg_._35 or 1423785_._3_._peg_._36 or 1423785_._3_._peg_._4191)

21. D-glucose 1-epimerase, EC 5.1.3.3
   D-Glucose ⇌ beta-D-Glucose  (cytosol)
   Genes: 1423785_._3_._peg_._1834 or 1423785_._3_._peg_._4016 or 1423785_._3_._peg_._4192

Genes: 1423785_._3_._peg_._673, 1423785_._3_._peg_._674, 1423785_._3_._peg_._194, 1423785_._3_._peg_._195, 1423785_._3_._peg_._2011, 1423785_._3_._peg_._1717, 1423785_._3_._peg_._1718, 1423785_._3_._peg_._1430, 1423785_._3_._peg_._1896, 1423785_._3_._peg_._918, 1423785_._3_._peg_._4401, 1423785_._3_._peg_._4402, 1423785_._3_._peg_._2171, 1423785_._3_._peg_._2891, 1423785_._3_._peg_._416, 1423785_._3_._peg_._1890, 1423785_._3_._peg_._1891, 1423785_._3_._peg_._1892, 1423785_._3_._peg_._671, 1423785_._3_._peg_._672, 1423785_._3_._peg_._142, 1423785_._3_._peg_._143, 1423785_._3_._peg_._2548, 1423785_._3_._peg_._1893, 1423785_._3_._peg_._1894, 1423785_._3_._peg_._1895, 1423785_._3_._peg_._1310, 1423785_._3_._peg_._3427, 1423785_._3_._peg_._117, 1423785_._3_._peg_._1516, 1423785_._3_._peg_._1530, 1423785_._3_._peg_._1969, 1423785_._3_._peg_._1970, 1423785_._3_._peg_._2340, 1423785_._3_._peg_._2686, 1423785_._3_._peg_._3201, 1423785_._3_._peg_._3631, 1423785_._3_._peg_._3632, 1423785_._3_._peg_._3633, 1423785_._3_._peg_._3634, 1423785_._3_._peg_._2491, 1423785_._3_._peg_._2492, 1423785_._3_._peg_._1888, 1423785_._3_._peg_._1889, 1423785_._3_._peg_._4271, 1423785_._3_._peg_._528, 1423785_._3_._peg_._3342, 1423785_._3_._peg_._3322, 1423785_._3_._peg_._35, 1423785_._3_._peg_._36, 1423785_._3_._peg_._4191, 1423785_._3_._peg_._1834, 1423785_._3_._peg_._4016, 1423785_._3_._peg_._4192

Subsystem: Glycolysis / Gluconeogenesis